One subsystem of NP_bin_15_pep (JianfengLiu1/Biohydrogen_GEMs_iMeta), a genome-scale metabolic model of an organism or community that the file does not name: 7 reactions and 5 genes.
The model file names no subsystems; reactions are grouped by the subsystem or pathway that their identifiers have in BiGG, VMH, KEGG or MetaCyc, so a group may be only a fragment of its pathway.

- 4-Hydroxy-L-threonine ⇌ Glycolaldehyde + Glycine in the cytosol. 4-hydroxy-L-threonine aldolase, no gene assigned.
- L-Alanine + Glyoxylate ⇌ Glycine + Pyruvate in the cytosol. Alanine glyoxylate aminotransferase  irreversible (EC 2.6.1.44), encoded by NP_bin_15_GM001215.
- L-Serine + 5,6,7,8-Tetrahydrofolate ⇌ Glycine + H2O + 5,10-Methylenetetrahydrofolate in the cytosol. Glycine hydroxymethyltransferase, reversible (EC 2.1.2.1), encoded by NP_bin_15_GM001839.
- L-Aspartate 4-semialdehyde + H+ + NADH → L-Homoserine + NAD+ in the cytosol. Homoserine dehydrogenase  NADH   irreversible (EC 1.1.1.3), encoded by NP_bin_15_GM001721.
- 3-Phospho-D-glycerate + NAD+ → 3-Phosphohydroxypyruvate + H+ + NADH in the cytosol. Phosphoglycerate dehydrogenase (EC 1.1.1.95), encoded by NP_bin_15_GM001216.
- 3-Phosphohydroxypyruvate + L-Glutamate → 2-Oxoglutarate + O-Phospho-L-serine in the cytosol. Phosphoserine transaminase (EC 2.6.1.52), encoded by NP_bin_15_GM001215.
- H2O + O-Phospho-L-serine → Phosphate + L-Serine in the cytosol. Phosphoserine phosphatase (L-serine) (EC 3.1.3.3), encoded by NP_bin_15_GM001601.

Genes: NP_bin_15_GM001215, NP_bin_15_GM001839, NP_bin_15_GM001721, NP_bin_15_GM001216, NP_bin_15_GM001601

Subsystem: Glycine and Serine Metabolism